KBase model GCF_001020985.1: Porphyrin and chlorophyll metabolism
Organism: Corynebacterium mustelae
35 reactions and 23 genes.
The model file names no subsystems; reactions are grouped by the subsystem or pathway that their identifiers have in BiGG, VMH, KEGG or MetaCyc, so a group may be only a fragment of its pathway.

1. Uroporphyrinogen I carboxy-lyase (rxn03384_c0), EC 4.1.1.37
   4 H+ + UroporphyrinogenI ⇌ 4 CO2 + CoproporphyrinogenI  (cytosol)
   Genes: CMUST_RS01670

2. S-Adenosyl-L-methionine:precorrin-4 C20-methyltransferase (rxn02775_c0), EC 2.1.1.130
   S-Adenosyl-L-methionine + Precorrin 2 ⇌ S-Adenosyl-homocysteine + H+ + Precorrin 3A  (cytosol)
   Genes: CMUST_RS07780

3. Precorrin 5 <=> Precorrin 6X (rxn03534_c0), EC 2.1.1.152
   H2O + S-Adenosyl-L-methionine + Precorrin 5 ⇌ S-Adenosyl-homocysteine + Acetate + 2 H+ + Precorrin 6A  (cytosol)
   Genes: CMUST_RS04685

4. cobalt-precorrin-4 methyltransferase (rxn04048_c0), EC 2.1.1.133
   S-Adenosyl-L-methionine + Cobalt-precorrin 4 ⇌ S-Adenosyl-homocysteine + H+ + Cobalt-precorrin 5  (cytosol)
   Genes: CMUST_RS07795

5. S-adenosyl-L-methionine:precorrin-4 C11 methyltransferase (rxn03514_c0), EC 2.1.1.133
   S-Adenosyl-L-methionine + Precorrin 4 ⇌ S-Adenosyl-homocysteine + H+ + Precorrin 5  (cytosol)
   Genes: CMUST_RS07795

6. S-Adenosyl-L-methionine:precorrin-3B C17-methyltransferase (rxn03513_c0), EC 2.1.1.131
   S-Adenosyl-L-methionine + Precorrin 3B ⇌ S-Adenosyl-homocysteine + 2 H+ + Precorrin 4  (cytosol)
   Genes: CMUST_RS07780

7. precorrin-3B C17-methyltransferase (rxn04047_c0), EC 2.1.1.131
   S-Adenosyl-L-methionine + Cobalt-precorrin 3 ⇌ S-Adenosyl-homocysteine + Cobalt-precorrin 4  (cytosol)
   Genes: CMUST_RS07780

8. 5-aminolevulinate hydro-lyase (adding 5-aminolevulinate and cyclizing; porphobilinogen-forming) (rxn00029_c0), EC 4.2.1.24
   2 5-Aminolevulinate → 2 H2O + H+ + Porphobilinogen  (cytosol)
   Genes: CMUST_RS01655

9. porphobilinogen:(4-[2-carboxyethyl]-3-[carboxymethyl]pyrrol-2-yl)methyltransferase (hydrolysing) (rxn00060_c0), EC 2.5.1.61, 4.3.1.8
   H2O + 4 Porphobilinogen → 4 NH3 + Hydroxymethylbilane  (cytosol)
   Genes: CMUST_RS01645

10. Hydroxymethylbilane hydro-lyase(cyclizing) (rxn02264_c0), EC 4.2.1.75
   Hydroxymethylbilane ⇌ H2O + UroporphyrinogenIII  (cytosol)
   Genes: CMUST_RS01650

11. Uroporphyrinogen-III carboxy-lyase (rxn02288_c0), EC 4.1.1.37
   4 H+ + UroporphyrinogenIII ⇌ 4 CO2 + CoproporphyrinogenIII  (cytosol)
   Genes: CMUST_RS01670

12. Coproporphyrinogen:oxygen oxidoreductase(decarboxylating) (rxn02303_c0), EC 1.3.3.3
   O2 + 2 H+ + CoproporphyrinogenIII ⇌ 2 H2O + 2 CO2 + ProtoporphyrinogenIX  (cytosol)
   Genes: CMUST_RS11435

13. Protoporphyrinogen-IX:oxygen oxidoreductase (rxn02304_c0), EC 1.3.3.4
   3 O2 + 2 ProtoporphyrinogenIX ⇌ 6 H2O + 2 Protoporphyrin  (cytosol)
   Genes: CMUST_RS01675

14. protoheme ferro-lyase (protoporphyrin-forming) (rxn00224_c0), EC 4.99.1.1
   Protoporphyrin + Fe2+ ⇌ Heme + 2 H+  (cytosol)
   Genes: CMUST_RS08095

15. protoheme IX farnesyltransferase (rxn08707_c0), EC 2.5.1.-
   H2O + Heme + Farnesyldiphosphate ⇌ PPi + H+ + hemeO  (cytosol)
   Genes: CMUST_RS08215

16. L-threonine-O-3-phosphate carboxy-lyase (rxn04385_c0), EC 4.1.1.81
   H+ + L-Threonine phosphate → CO2 + (R)-1-Aminopropan-2-yl phosphate  (cytosol)
   Genes: CMUST_RS11095

17. adenosylcobyric acid:(R)-1-aminopropan-2-yl phosphate ligase (rxn04384_c0), EC 6.3.1.10
   ATP + (R)-1-Aminopropan-2-yl phosphate + Adenosylcobyric acid ⇌ ADP + Phosphate + H+ + Adenosyl cobinamide phosphate  (cytosol)
   Genes: CMUST_RS11130

18. Adenosyl cobinamide kinase (rxn03536_c0), EC 2.7.1.156
   ATP + Adenosyl cobinamide ⇌ ADP + H+ + Adenosyl cobinamide phosphate  (cytosol)
   Genes: CMUST_RS10835

19. Adenosyl cobinamide phosphate guanyltransferase (rxn03537_c0), EC 2.7.7.62
   GTP + Adenosyl cobinamide phosphate ⇌ PPi + H+ + Adenosylcobinamide-GDP  (cytosol)
   Genes: CMUST_RS10835

20. Adenosylcobalamin 5'-phosphate synthase (rxn03538_c0), EC 2.7.8.26
   alpha-Ribazole + Adenosylcobinamide-GDP ⇌ H+ + GMP + Calomide  (cytosol)
   Genes: CMUST_RS10845

21. rxn04413 (rxn04413_c0), EC 2.7.1.156
   GTP + Adenosyl cobinamide ⇌ GDP + H+ + Adenosyl cobinamide phosphate  (cytosol)
   Genes: CMUST_RS10835

22. (S)-4-Amino-5-oxopentanoate 4,5-aminomutase (rxn01629_c0), EC 5.4.3.8
   5-Aminolevulinate ⇌ L-Glutamate1-semialdehyde  (cytosol)
   Genes: CMUST_RS01680

23. L-glutamate-semialdehyde: NADP+ oxidoreductase(L-glutamyl-tRNA(Glu)-forming) (rxn06591_c0), EC 1.2.1.70
   NADPH + H+ + L-Glutamyl-tRNA-Glu ⇌ NADP + L-Glutamate1-semialdehyde + tRNA-Glu  (cytosol)
   Genes: CMUST_RS01640

24. L-Glutamate:tRNA(Glu) ligase (AMP-forming) (rxn06937_c0), EC 6.1.1.17, 6.1.1.24
   ATP + L-Glutamate + tRNA-Glu → PPi + AMP + H+ + L-Glutamyl-tRNA-Glu  (cytosol)
   Genes: CMUST_RS06955

25. precorrin-8X methylmutase (rxn04052_c0), EC 5.4.1.2, 5.4.99.60
   2 H+ + Cobalt-precorrin 8 ⇌ Cobyrinate  (cytosol)
   Genes: CMUST_RS07775

26. cob(II)yrinic acid-a,c-diamide:FMN oxidoreductase (rxn11650_c0), EC 1.16.8.1
   FMNH2 + 2 Cob(II)yrinate diamide ⇌ FMN + 3 H+ + 2 Cob(I)yrinate diamide  (cytosol)
   Genes: CMUST_RS11345

27. ATP:cob(I)yrinic acid-a,c-diamide Cobeta-adenosyltransferase (rxn03535_c0), EC 2.5.1.17
   ATP + H+ + Cob(I)yrinate diamide ⇌ Triphosphate + Adenosyl cobyrinate diamide  (cytosol)
   Genes: CMUST_RS09225

28. ATP:cobinamide Cobeta-adenosyltransferase (rxn05029_c0), EC 2.5.1.17
   ATP + H+ + Cobinamide ⇌ Triphosphate + Adenosyl cobinamide  (cytosol)
   Genes: CMUST_RS09225

29. adenosylcobyric acid:(R)-1-aminopropan-2-ol ligase (ADP-forming) (rxn05054_c0), EC 6.3.1.10
   ATP + 1-Aminopropan-2-ol + Adenosylcobyric acid ⇌ ADP + Phosphate + H+ + Adenosyl cobinamide  (cytosol)
   Genes: CMUST_RS11130

30. adenosylcobyric acid synthase (glutamine-hydrolysing) (rxn03540_c0), EC 6.3.5.10
   4 H2O + 4 ATP + 4 L-Glutamine + Adenosyl cobyrinate diamide ⇌ 4 ADP + 4 Phosphate + 4 L-Glutamate + 4 H+ + Adenosylcobyric acid  (cytosol)
   Genes: CMUST_RS09255

31. Nicotinate-nucleotide:dimethylbenzimidazole phospho-D-ribosyltransferase (rxn02897_c0), EC 2.4.2.21
   Nicotinate ribonucleotide + Dimethylbenzimidazole ⇌ H+ + Niacin + alpha-Ribazole 5'-phosphate  (cytosol)
   Genes: CMUST_RS10840

32. alpha-ribazole 5-phosphate phosphatase (rxn03150_c0), EC 3.1.3.73
   H2O + alpha-Ribazole 5'-phosphate → Phosphate + alpha-Ribazole  (cytosol)

33. Precorrin 8X 11,12-methylmutase (rxn03512_c0), EC 5.4.1.2, 5.4.99.61
   3 H+ + Precorrin 8 ⇌ Hydrogenobyrinate  (cytosol)
   Genes: CMUST_RS07775

34. S-Adenosyl-L-methionine:uroporphyrin-III C-methyltransferase (rxn02774_c0), EC 1.3.1.76
   NAD + Precorrin 2 → NADH + 2 H+ + Sirohydrochlorin  (cytosol)

35. S-Adenosyl-L-methionine:uroporphyrin-III C-methyltransferase (rxn02056_c0), EC 4.99.1.4
   Sirohydrochlorin + Fe2+ → 2 H+ + Siroheme  (cytosol)

Genes: CMUST_RS04685, CMUST_RS01670, CMUST_RS07795, CMUST_RS11130, CMUST_RS07780, CMUST_RS01645, CMUST_RS01650, CMUST_RS09225, CMUST_RS06955, CMUST_RS01655, CMUST_RS11095, CMUST_RS10835, CMUST_RS01680, CMUST_RS09255, CMUST_RS07775, CMUST_RS08215, CMUST_RS11345, CMUST_RS11435, CMUST_RS10845, CMUST_RS01675, CMUST_RS10840, CMUST_RS01640, CMUST_RS08095